One subsystem of SRR9274978.asm1 (Gibbons-Lab/2021_microbiome_course_data), a genome-scale metabolic model of an organism or community that the file does not name: 4 reactions and 2 genes.
The model file names no subsystems; reactions are grouped by the subsystem or pathway that their identifiers have in BiGG, VMH, KEGG or MetaCyc, so a group may be only a fragment of its pathway.

1. A6PAG2
   ATP + Beta D-Galactose => ADP + D-Galactose 6-phosphate + H+  (cytosol)

2. ABFPT2
   ATP + Beta-D-fructose => ADP + D-Fructose 6-phosphate + H+  (cytosol)

3. D Fructose 1 phosphate D glyceraldehyde 3 phosphate lyase, EC 4.1.2.13
   D-Fructose 1-phosphate <=> Dihydroxyacetone phosphate + D-Glyceraldehyde  (cytosol)
   Genes: k141_104_71

4. D sorbitol dehydrogenase  D fructose producing, EC 1.1.1.14, 1.1.1.15
   NAD+ + D-Sorbitol => D-Fructose + H+ + NADH  (cytosol)
   Genes: k141_115_62

Genes: k141_104_71, k141_115_62

Subsystem: Fructose and mannose metabolism